Cardiolipin Biosynthesis CL(11:0/17:0/i-19:0/22:0) (SMP0185059)

Organism: Homo sapiens
Category: Metabolite Pathway / Metabolic

Summary
Cardiolipin (CL) is an important component of the inner mitochondrial membrane where it constitutes about 20% of the total lipid composition. It is essential for the optimal function of numerous enzymes that are involved in mitochondrial energy metabolism (Wikipedia). Cardiolipin biosynthesis occurs mainly in the mitochondria, but there also exists an alternative synthesis route for CDP-diacylglycerol that takes place in the endoplasmic reticulum. This second route may supplement this pathway. All membrane-localized enzymes are coloured dark green in the image. First, dihydroxyacetone phosphate (or glycerone phosphate) from glycolysis is used by the cytosolic enzyme glycerol-3-phosphate dehydrogenase [NAD(+)] to synthesize sn-glycerol 3-phosphate. Second, the mitochondrial outer membrane enzyme glycerol-3-phosphate acyltransferase esterifies an acyl-group to the sn-1 position of sn-glycerol 3-phosphate to form 1-acyl-sn-glycerol 3-phosphate (lysophosphatidic acid or LPA). Third, the enzyme 1-acyl-sn-glycerol-3-phosphate acyltransferase converts LPA into phosphatidic acid (PA or 1,2-diacyl-sn-glycerol 3-phosphate) by esterifying an acyl-group to the sn-2 position of the glycerol backbone. PA is then transferred to the inner mitochondrial membrane to continue cardiolipin synthesis. Fourth, magnesium-dependent phosphatidate cytidylyltransferase catalyzes the conversion of PA into CDP-diacylglycerol. Fifth, CDP-diacylglycerol--glycerol-3-phosphate 3-phosphatidyltransferase synthesizes phosphatidylglycerophosphate (PGP). Sixth, phosphatidylglycerophosphatase and protein-tyrosine phosphatase dephosphorylates PGP to form phosphatidylglycerol (PG). Last, cardiolipin synthase catalyzes the synthesis of cardiolipin by transferring a phosphatidyl group from a second CDP-diacylglycerol to PG. It requires a divalent metal cation cofactor.

References
PMID 16678169, PMID 21173190, PMID 22409430, PMID 18238778, PMID 16460752, PMID 24549054, PMID 7772607, PMID 14702039, PMID 17974005